Cardiolipin Biosynthesis CL(18:2(9Z,12Z)/22:6(4Z,7Z,10Z,13Z,16Z,19Z)/22:6(4Z,7Z,10Z,13Z,16Z,19Z)/16:1(9Z)) (SMP0095023, PW096044)

Organism: Rattus norvegicus
Category: Metabolic

Summary:
Cardiolipin (CL) is an important component of the inner mitochondrial membrane where it constitutes about 20% of the total lipid composition. It is essential for the optimal function of numerous enzymes that are involved in mitochondrial energy metabolism (Wikipedia). Cardiolipin biosynthesis occurs mainly in the mitochondria, but there also exists an alternative synthesis route for CDP-diacylglycerol that takes place in the endoplasmic reticulum. This second route may supplement this pathway. All membrane-localized enzymes are coloured dark green in the image. First, dihydroxyacetone phosphate (or glycerone phosphate) from glycolysis is used by the cytosolic enzyme glycerol-3-phosphate dehydrogenase [NAD(+)] to synthesize sn-glycerol 3-phosphate. Second, the mitochondrial outer membrane enzyme glycerol-3-phosphate acyltransferase esterifies an acyl-group to the sn-1 position of sn-glycerol 3-phosphate to form 1-acyl-sn-glycerol 3-phosphate (lysophosphatidic acid or LPA). Third, the enzyme 1-acyl-sn-glycerol-3-phosphate acyltransferase converts LPA into phosphatidic acid (PA or 1,2-diacyl-sn-glycerol 3-phosphate) by esterifying an acyl-group to the sn-2 position of the glycerol backbone. PA is then transferred to the inner mitochondrial membrane to continue cardiolipin synthesis. Fourth, magnesium-dependent phosphatidate cytidylyltransferase catalyzes the conversion of PA into CDP-diacylglycerol. Fifth, CDP-diacylglycerol--glycerol-3-phosphate 3-phosphatidyltransferase synthesizes phosphatidylglycerophosphate (PGP). Sixth, phosphatidylglycerophosphatase and protein-tyrosine phosphatase dephosphorylates PGP to form phosphatidylglycerol (PG). Last, cardiolipin synthase catalyzes the synthesis of cardiolipin by transferring a phosphatidyl group from a second CDP-diacylglycerol to PG. It requires a divalent metal cation cofactor.

Reactions:
1. NADH + Dihydroxyacetone phosphate + Hydrogen Ion => NAD + Glycerol 3-phosphate; enzyme: Glycerol-3-phosphate dehydrogenase [NAD(+)], cytoplasmic (Gpd1l)
2. Linoleoyl-CoA + Glycerol 3-phosphate => Coenzyme A + LPA(18:2(9Z,12Z)/0:0); enzyme: Glycerol-3-phosphate acyltransferase 2, mitochondrial (Gpat2)
3. Docosahexaenoyl-CoA + LPA(18:2(9Z,12Z)/0:0) => Coenzyme A + PA(18:2(9Z,12Z)/22:6(4Z,7Z,10Z,13Z,16Z,19Z)); enzyme: 1-acylglycerol-3-phosphate O-acyltransferase 1
4. Transport: PA(18:2(9Z,12Z)/22:6(4Z,7Z,10Z,13Z,16Z,19Z)) [Mitochondrial Outer Membrane] => PA(18:2(9Z,12Z)/22:6(4Z,7Z,10Z,13Z,16Z,19Z)) [Mitochondrial Inner Membrane]
5. Cytidine triphosphate + PA(18:2(9Z,12Z)/22:6(4Z,7Z,10Z,13Z,16Z,19Z)) => CDP-DG(18:2(9Z,12Z)/22:6(4Z,7Z,10Z,13Z,16Z,19Z)) + Pyrophosphate; enzyme: Phosphatidate cytidylyltransferase (Cds2); EC 2.7.7.41
6. CDP-DG(18:2(9Z,12Z)/22:6(4Z,7Z,10Z,13Z,16Z,19Z)) + Glycerol 3-phosphate => Cytidine monophosphate + PGP(18:2(9Z,12Z)/22:6(4Z,7Z,10Z,13Z,16Z,19Z)); enzyme: CDP-diacylglycerol--glycerol-3-phosphate 3-phosphatidyltransferase (Pgs1); EC 2.7.8.5
7. Water + PGP(18:2(9Z,12Z)/22:6(4Z,7Z,10Z,13Z,16Z,19Z)) => PG(18:2(9Z,12Z)/22:6(4Z,7Z,10Z,13Z,16Z,19Z)) + Phosphate; enzyme: Phosphatidylglycerophosphatase and protein-tyrosine phosphatase 1 (Ptpmt1)
8. PG(18:2(9Z,12Z)/22:6(4Z,7Z,10Z,13Z,16Z,19Z)) + CDP-DG(22:6(4Z,7Z,10Z,13Z,16Z,19Z)/16:1(9Z)) => Cytidine monophosphate + CL(18:2(9Z,12Z)/22:6(4Z,7Z,10Z,13Z,16Z,19Z)/22:6(4Z,7Z,10Z,13Z,16Z,19Z)/16:1(9Z)); enzyme: Cardiolipin synthase (CMP-forming) (Crls1)

Linked pathways:
Glycolysis via Dihydroxyacetone phosphate

Proteins:
Phosphatidate cytidylyltransferase (Cds2, G3V8W2); Phosphatidylglycerophosphatase and protein-tyrosine phosphatase 1 (Ptpmt1, G3V7B6); CDP-diacylglycerol--glycerol-3-phosphate 3-phosphatidyltransferase (Pgs1, D4A5W8); Cardiolipin synthase (CMP-forming) (Crls1, Q5U2V5); Glycerol-3-phosphate dehydrogenase [NAD(+)] (Gpd1l, D3ZAP9); Glycerol-3-phosphate acyltransferase 2, mitochondrial (Gpat2, D3ZI76); 1-acylglycerol-3-phosphate O-acyltransferase 1

Metabolites:
CDP-DG(18:2(9Z,12Z)/22:6(4Z,7Z,10Z,13Z,16Z,19Z)); CDP-DG(22:6(4Z,7Z,10Z,13Z,16Z,19Z)/16:1(9Z)); CL(18:2(9Z,12Z)/22:6(4Z,7Z,10Z,13Z,16Z,19Z)/22:6(4Z,7Z,10Z,13Z,16Z,19Z)/16:1(9Z)); Coenzyme A; Cytidine monophosphate; Cytidine triphosphate; Dihydroxyacetone phosphate; Docosahexaenoyl-CoA; Glycerol 3-phosphate; Hydrogen Ion; LPA(18:2(9Z,12Z)/0:0); Linoleoyl-CoA; NAD; NADH; PA(18:2(9Z,12Z)/22:6(4Z,7Z,10Z,13Z,16Z,19Z)); PG(18:2(9Z,12Z)/22:6(4Z,7Z,10Z,13Z,16Z,19Z)); PGP(18:2(9Z,12Z)/22:6(4Z,7Z,10Z,13Z,16Z,19Z)); Phosphate; Pyrophosphate; Water